One subsystem of GFM_MEintmetabat2729_SEED_model (celawson87/reverseEcology), a genome-scale metabolic model of an organism or community that the file does not name: 8 reactions and 7 genes.
The model file names no subsystems; reactions are grouped by the subsystem or pathway that their identifiers have in BiGG, VMH, KEGG or MetaCyc, so a group may be only a fragment of its pathway.

reaction | equation | compartment | EC | gene rule | PMID
N6-Acetyl-LL-2,6-diaminoheptanedioate amidohydrolase | H2O + N-acetyl-LL-2,6-diaminopimelate <-> LL-2,6-Diaminopimelate + Acetate | cytosol_0 | 3.5.1.47 | kb|g.236111.CDS.528 | -
LL-2,6-Diaminoheptanedioate 2-epimerase | LL-2,6-Diaminopimelate <-> meso-2,6-Diaminopimelate | cytosol_0 | 5.1.1.7 | kb|g.236111.CDS.1386 | -
UDP-N-acetylmuramoyl-L-alanyl-D-glutamate:meso-2,6- | ATP + UDP-N-acetylmuramoyl-L-alanyl-D-glutamate + meso-2,6-Diaminopimelate -> H+ + Phosphate + UDP-N-acetylmuramoyl-L-alanyl-D-gamma-glutamyl-meso-2-6-diaminopimelate + ADP | cytosol_0 | 6.3.2.13 | kb|g.236111.CDS.732 | -
UDP-N-acetylmuramoyl-L-alanyl-D-glutamyl-meso-2,6- | ATP + UDP-N-acetylmuramoyl-L-alanyl-D-gamma-glutamyl-meso-2-6-diaminopimelate + Ala-Ala -> H+ + Phosphate + ADP + UDP-N-acetylmuramoyl-L-alanyl-D-glutamyl-6-carboxy-L-lysyl-D-alanyl- D-alanine | cytosol_0 | 6.3.2.10 | kb|g.236111.CDS.1103 | -
meso-2,6-Diaminoheptanedioate carboxy-lyase | H+ + meso-2,6-Diaminopimelate -> CO2 + L-Lysine | cytosol_0 | 4.1.1.20 | kb|g.236111.CDS.1525 | -
N-Succinyl-L-2,6-diaminoheptanedioate:2-ocoglytarate | N-Succinyl-L-2,6-diaminopimelate + 2-Oxoglutarate <-> L-Glutamate + N-Succinyl-L-2-amino-6-oxopimelate | cytosol_0 | 2.6.1.17 | kb|g.236111.CDS.1388 | -
Succinyl-CoA:2,3,4,5-tetrahydropyridine-2,6-dicarboxylate | CoA + N-Succinyl-L-2-amino-6-oxopimelate -> Succinyl-CoA + H2O + tetrahydrodipicolinate | cytosol_0 | 2.3.1.117 | kb|g.236111.CDS.825 | -
rxn03012 | L-2-Amino-6-oxopimelate -> H+ + H2O + tetrahydrodipicolinate | cytosol_0 | 3.5.99.- | unknown gene | -

Subsystem: Lysine biosynthesis